4 hydroxyphenylacetate catabolism in an organism or community that the file does not name
Subsystem of R. opacus model B (LBLQMM/RhodococcusGSM), a genome-scale metabolic model of an organism or community that the file does not name. It holds 7 reactions and 13 genes.
The model file names no subsystems; reactions are grouped by the subsystem or pathway that their identifiers have in BiGG, VMH, KEGG or MetaCyc, so a group may be only a fragment of its pathway.

1. 4 hydroxyphenylacetate 3 monooxygenase FADH2 (4HOXPACMOF), EC 1.14.14.9
   Flavin adenine dinucleotide reduced + O2 + 4-Hydroxyphenylacetate -> Flavin adenine dinucleotide oxidized + H2O + 3-4-Dihydroxyphenylacetate  (cytosol)
   Genes: WP_005251125.1

2. 3 4 dihydroxyphenylacetate 2 3 dioxygenase (DHPDO), EC 1.13.11.15
   O2 + 3-4-Dihydroxyphenylacetate -> H+ + 2-Hydroxy-5-carboxymethylmuconate-Semialdehyde  (cytosol)

3. 4 carboxy 2 hydroxymuconate 6 semialdehyde dehydrogenase (CMCMSAD), EC 1.1.1.312, 1.2.1.60
   H2O + Nicotinamide adenine dinucleotide + 2-Hydroxy-5-carboxymethylmuconate-Semialdehyde -> 2 H+ + Nicotinamide adenine dinucleotide - reduced + 5-Carboxymethyl-2-hydroxymuconate  (cytosol)
   Genes: WP_005248570.1 or WP_025431636.1

4. 4 hydroxyphenylacetate 3 monooxygenase nadh (HPA3MO), EC 1.14.14.9
   H+ + Nicotinamide adenine dinucleotide - reduced + O2 + 4-Hydroxyphenylacetate -> H2O + Nicotinamide adenine dinucleotide + 3-4-Dihydroxyphenylacetate  (cytosol)
   Genes: WP_005251125.1 or WP_025433337.1 or (WP_005251125.1 and WP_025433337.1)

5. 5 carboxy 2 oxohept 3 enedioate decarboxylation (OPTCCL)
   H+ + 5-Carboxy-2-oxohept-3-enedioate -> CO2 + 2-Hydroxyhepta-2-4-dienedioate  (cytosol)
   Genes: WP_005240391.1 or WP_005241487.1 or WP_005245351.1 or WP_005245411.1 or WP_005248765.1 or WP_005249944.1

6. 2hh24dd hydratase (2HH24DDH)
   H2O + 2-Hydroxyhepta-2-4-dienedioate -> 4-Hydroxy-2-ketopimelate  (cytosol)
   Genes: WP_005244822.1

7. 4h2kpi Lyase (4H2KPILY), EC 4.1.2.52
   4-Hydroxy-2-ketopimelate -> Pyruvate + Succinic semialdehyde  (cytosol)
   Genes: WP_005243411.1 or WP_025432001.1

Genes: WP_005244822.1, WP_005243411.1, WP_025432001.1, WP_005251125.1, WP_005248570.1, WP_025431636.1, WP_025433337.1, WP_005240391.1, WP_005241487.1, WP_005245351.1, WP_005245411.1, WP_005248765.1, WP_005249944.1